Bacterial secretion system - Acinetobacter baumannii ACICU
KEGG pathway abc03070
Organism: Acinetobacter baumannii ACICU (Prokaryotes > Bacteria > other Gammaproteobacteria > Acinetobacter)
Derived from the reference map by orthology, which does not show that the pathway is active here.
Class: Environmental Information Processing > Membrane transport

Genes
ACICU_00278: Outer membrane protein [K12340]
ACICU_00292: Type II secretory pathway, component PulD [K02453]
ACICU_00291: putative general secretion pathway protein [K02452]
ACICU_00381: Type II secretory pathway, component PulF [K02455]
ACICU_00382: Type II secretory pathway, pseudopilin PulG [K02456]
ACICU_01609: putative general secretion pathway protein G precursor [K02456]
ACICU_01610: general secretion pathway protein I precursor (PilD-dependent protein pddC) [K02458]
ACICU_01611: general secretion pathway protein J precursor (PilD-dependent protein pddD) [K02459]
ACICU_01612: Type II secretory pathway, component PulK [K02460]
ACICU_02456: putative general secretion pathway protein L (GspL family) [K02461]
ACICU_00620: Type II secretory pathway, ATPase PulE/Tfp pilus assembly pathway, ATPase PilB [K02454; EC 7.4.2.8]
ACICU_02489: Type II secretory pathway, ATPase PulE/Tfp pilus assembly pathway, ATPase PilB [K02454; EC 7.4.2.8]
ACICU_03166: Preprotein translocase subunit SecD [K03072]
ACICU_03167: Preprotein translocase subunit SecF [K03074]
ACICU_00297: Preprotein translocase subunit SecE [K03073]
ACICU_00347: Preprotein translocase subunit SecG [K03075]
ACICU_03258: Preprotein translocase subunit SecY [K03076]
ACICU_03165: Preprotein translocase subunit YajC [K03210]
ACICU_00009: Preprotein translocase subunit YidC [K03217]
ACICU_03110: Preprotein translocase subunit SecA (ATPase, RNA helicase) [K03070; EC 7.4.2.8]
ACICU_02045: Signal recognition particle GTPase [K03110]
ACICU_00537: Preprotein translocase subunit SecB [K03071]
ACICU_00751: Signal recognition particle GTPase [K03106; EC 3.6.5.4]
ACICU_00477: Sec-independent protein secretion pathway component [K03116]
ACICU_00476: Sec-independent protein secretion pathway component [K03117]
ACICU_00475: Sec-independent protein secretion pathway component TatC [K03118]
ACICU_00111: uncharacterized protein conserved in bacteria [K11904]
ACICU_01261: uncharacterized protein conserved in bacteria [K11904]
ACICU_01116: uncharacterized protein conserved in bacteria [K11904]
ACICU_01298: Hemolysin-coregulated protein (uncharacterized) [K11903]
ACICU_01303: uncharacterized protein conserved in bacteria [K11891]
ACICU_01310: uncharacterized protein conserved in bacteria [K11892]
ACICU_01307: ATPase with chaperone activity, ATP-binding subunit [K11907]
